Nitrogen metabolism in Zymomonas mobilis subsp. mobilis ZM4 = ATCC 31821
Subsystem of iZM4_478 (AaroncrowAries/eciZM547), a genome-scale metabolic model of Zymomonas mobilis subsp. mobilis ZM4 = ATCC 31821. It holds 3 reactions and 6 genes.
The model file names no subsystems; reactions are grouped by the subsystem or pathway that their identifiers have in BiGG, VMH, KEGG or MetaCyc, so a group may be only a fragment of its pathway.

1. agmatine deiminase, EC 3.5.3.12
   Agmatine + H2O -> N-Carbamoylputrescine + Ammonium  (cytoplasm)
   Genes: ZMO1369

2. nitrogenase, EC 1.18.6.1
   16 ATP + 4 Ferredoxin (reduced form 4:2) + 16 H2O + Nitrogen <-> 16 ADP + 4 Ferredoxin (oxidized form 4:2) + H2 + 6 H+ + 2 Ammonium + 16 Phosphate  (cytoplasm)
   Genes: ZMO1823 and ZMO1824 and ZMO1825

3. Nitrilase, EC 3.5.5.1
   2 H2O + 3-Indoleacetonitrile <-> Indole-3-acetate + Ammonium  (cytoplasm)
   Genes: ZMO1207 or ZMO1439

Genes: ZMO1369, ZMO1823, ZMO1824, ZMO1825, ZMO1207, ZMO1439